Tropane, piperidine and pyridine alkaloid biosynthesis in an organism or community that the file does not name
Subsystem of Automatically generated from KEGG database (eljungqvist/eciGEL), a genome-scale metabolic model of an organism or community that the file does not name. It holds 3 reactions and 2 genes.

1. L-lysine:NAD+ 6-oxidoreductase (deaminating), EC 1.4.1.18
   H2O + NAD+ + L-Lysine + 0.94719 prot_AKU27085.1 → NADH + Ammonia + 2 H+ + L-2-Aminoadipate 6-semialdehyde  (cytosol)
   Genes: IB49_12375
   Note: Included by getKEGGModelForOrganism (using HMMs)

2. pseudotropine:NADP+ 3-oxidoreductase, EC 1.1.1.206
   NADP+ + Tropine + 1.53063 prot_AKU27996.1 → NADPH + H+ + Tropinone  (cytosol)
   Genes: IB49_18420
   Note: Included by getKEGGModelForOrganism (using HMMs)

3. pseudotropine:NADP+ 3-oxidoreductase (reversible), EC 1.1.1.206
   NADPH + H+ + Tropinone + 1.13166 prot_AKU27996.1 → NADP+ + Tropine  (cytosol)
   Genes: IB49_18420
   Note: Included by getKEGGModelForOrganism (using HMMs)